Streptomycin biosynthesis in Campylobacter coli 15-537360
Subsystem of 1358410.3 (emmamglass/PATHGENN), a genome-scale metabolic model of Campylobacter coli 15-537360. It holds 6 reactions and 9 genes.
The model file names no subsystems; reactions are grouped by the subsystem or pathway that their identifiers have in BiGG, VMH, KEGG or MetaCyc, so a group may be only a fragment of its pathway.
Gene identifiers with a prefix, such as ccq:N149_1582, appear to be sequence matches in KEGG and can belong to other species.

- Inositol 3-phosphate + H2O -> Phosphate + L-Inositol in the cytosol. Myo-Inositol-1(Or 4)-Monophosphatase (EC 3.1.3.25), encoded by ccq:N149_1582.
- NAD + L-Inositol <-> 2-Inosose + NADH + H+ in the cytosol. myo-Inositol:NAD+ 2-oxidoreductase (EC 1.1.1.18), encoded by cspf:CSF_1180 or bfa:Bfae_00380.
- TTP + Glucose-1-phosphate <-> dTDPglucose + PPi in the cytosol. Dttp:Alpha-D-Glucose-1-Phosphate Thymidylyltransferase (EC 2.7.7.24), encoded by ccq:N149_1392.
- dTDPglucose -> H2O + dTDP-4-oxo-6-deoxy-D-glucose in the cytosol. Dtdp-Glucose 4,6-Dehydratase (EC 4.2.1.46), encoded by ccq:N149_1389 or tcx:Tcr_1462.
- dTDP-4-oxo-6-deoxy-D-glucose <-> dTDP-4-oxo-L-rhamnose in the cytosol. dTDP-4-dehydro-6-deoxy-D-glucose 3,5-epimerase (EC 5.1.3.13), encoded by lib:E4T55_12895 or ccq:N149_1391.
- NADPH + H+ + dTDP-4-oxo-L-rhamnose <-> dTDP-rhamnose + NADP in the cytosol. Dtdp-4-Dehydrorhamnose Reductase (EC 1.1.1.133), encoded by ccq:N149_1390.